Reactions with no subsystem in Saccharomyces cerevisiae S288C (part 30 of 132)
Subsystem of modelSCE_EST (edkerk/pcSecYeastSpecies), a genome-scale metabolic model of Saccharomyces cerevisiae S288C. It holds 21264 reactions and 874 genes.

5572. YDL093W M8 GLNG Golgi N linked glycosylation I sec Och1p complex (YDL093W_GLNG_Golgi_N_linked_glycosylation_I_sec_Och1p_complex)
   4 GDP-alpha-D-mannose + YDL093W_M8 -> 4 GDP + YDL093W_M8_GNG_G1  (Golgi)

5573. YDL093W M8 GLNG Golgi N linked glycosylation II sec MPOLI complex (YDL093W_GLNG_Golgi_N_linked_glycosylation_II_sec_MPOLI_complex)
   36 GDP-alpha-D-mannose + YDL093W_M8_GNG_G1 -> 36 GDP + YDL093W_M8_GNG_G2  (Golgi)

5574. YDL093W M8 GLNG Golgi N linked glycosylation III sec MPoLII complex (YDL093W_GLNG_Golgi_N_linked_glycosylation_III_sec_MPoLII_complex)
   120 GDP-alpha-D-mannose + YDL093W_M8_GNG_G2 -> 120 GDP + YDL093W_M8_GNG_G3  (Golgi)

5575. YDL093W M8 GLNG Golgi N linked glycosylation II sec Mnn1p Mnn2p Mnn5p complex (YDL093W_GLNG_Golgi_N_linked_glycosylation_II_sec_Mnn1p_Mnn2p_Mnn5p_complex)
   4 GDP-alpha-D-mannose + YDL093W_M8_GNG_G3 -> 4 GDP + YDL093W_M8_GNG_G4  (Golgi)

5576. YDL093W_M8_GNG_G4 Mature (YDL093W_Mature)
   YDL093W_M8_GNG_G4 -> YDL093W_M8_GNG_G4_mature  (Golgi)

5577. YDL095W_degradation_misfolding_c
   YDL095W_misfolding -> YDL095W_subunit  (cytoplasm)

5578. r_YDL095W_subunit_degradation
   1062 H2O + 1062 ATP + YDL095W_subunit -> 1062 H+ + 1062 phosphate + 45 L-glutamate + 23 L-methionine + 56 L-alanine + 25 L-glutamine + 1062 ADP + 36 L-aspartate + 51 L-glycine + 27 L-arginine + 30 L-asparagine + 68 L-serine + 9 L-cysteine + 25 L-histidine + 43 L-isoleucine + 36 L-proline + 43 L-threonine + 20 L-tryptophan + 40 L-tyrosine + 84 L-leucine + 44 L-lysine + 52 L-phenylalanine + 61 L-valine  (cytoplasm)

5579. YDL095W M8 GLNG Golgi N linked glycosylation I sec Och1p complex (YDL095W_GLNG_Golgi_N_linked_glycosylation_I_sec_Och1p_complex)
   3 GDP-alpha-D-mannose + YDL095W_M8 -> 3 GDP + YDL095W_M8_GNG_G1  (Golgi)

5580. YDL095W M8 GLNG Golgi N linked glycosylation II sec MPOLI complex (YDL095W_GLNG_Golgi_N_linked_glycosylation_II_sec_MPOLI_complex)
   27 GDP-alpha-D-mannose + YDL095W_M8_GNG_G1 -> 27 GDP + YDL095W_M8_GNG_G2  (Golgi)

5581. YDL095W M8 GLNG Golgi N linked glycosylation III sec MPoLII complex (YDL095W_GLNG_Golgi_N_linked_glycosylation_III_sec_MPoLII_complex)
   90 GDP-alpha-D-mannose + YDL095W_M8_GNG_G2 -> 90 GDP + YDL095W_M8_GNG_G3  (Golgi)

5582. YDL095W M8 GLNG Golgi N linked glycosylation II sec Mnn1p Mnn2p Mnn5p complex (YDL095W_GLNG_Golgi_N_linked_glycosylation_II_sec_Mnn1p_Mnn2p_Mnn5p_complex)
   3 GDP-alpha-D-mannose + YDL095W_M8_GNG_G3 -> 3 GDP + YDL095W_M8_GNG_G4  (Golgi)

5583. YDL095W_M8_GNG_G4 Mature (YDL095W_Mature)
   YDL095W_M8_GNG_G4 -> YDL095W_M8_GNG_G4_mature  (Golgi)

5584. YDL120W folding into m (YDL120W_folding_m)
   YDL120W_peptide -> YDL120W_folding  (mitochondrion)

5585. YDL120W Misfolding (YDL120W_misfold_m)
   YDL120W_folding -> YDL120W_misfolding  (mitochondrion)

5586. YDL120W Misfolding (YDL120W_degradation_misfolding_m)
   YDL120W_misfolding -> YDL120W_subunit  (mitochondrion)

5587. YDL131W folding into m (YDL131W_folding_m)
   YDL131W_peptide -> YDL131W_folding  (mitochondrion)

5588. YDL131W Misfolding (YDL131W_misfold_m)
   YDL131W_folding -> YDL131W_misfolding  (mitochondrion)

5589. YDL131W Misfolding (YDL131W_degradation_misfolding_m)
   YDL131W_misfolding -> YDL131W_subunit  (mitochondrion)

5590. YDL142C folding into m (YDL142C_folding_m)
   YDL142C_peptide -> YDL142C_folding  (mitochondrion)

5591. YDL142C Misfolding (YDL142C_misfold_m)
   YDL142C_folding -> YDL142C_misfolding  (mitochondrion)

5592. YDL142C Misfolding (YDL142C_degradation_misfolding_m)
   YDL142C_misfolding -> YDL142C_subunit  (mitochondrion)

5593. YDL171C folding into m (YDL171C_folding_m)
   YDL171C_peptide -> YDL171C_folding  (mitochondrion)

5594. YDL171C Misfolding (YDL171C_misfold_m)
   YDL171C_folding -> YDL171C_misfolding  (mitochondrion)

5595. YDL171C Misfolding (YDL171C_degradation_misfolding_m)
   YDL171C_misfolding -> YDL171C_subunit  (mitochondrion)

5596. YDL174C folding into m (YDL174C_folding_m)
   YDL174C_peptide -> YDL174C_folding  (mitochondrion)

5597. YDL174C Misfolding (YDL174C_misfold_m)
   YDL174C_folding -> YDL174C_misfolding  (mitochondrion)

5598. YDL174C Misfolding (YDL174C_degradation_misfolding_m)
   YDL174C_misfolding -> YDL174C_subunit  (mitochondrion)

5599. YDL178W folding into m (YDL178W_folding_m)
   YDL178W_peptide -> YDL178W_folding  (mitochondrion)

5600. YDL178W Misfolding (YDL178W_misfold_m)
   YDL178W_folding -> YDL178W_misfolding  (mitochondrion)

5601. YDL178W Misfolding (YDL178W_degradation_misfolding_m)
   YDL178W_misfolding -> YDL178W_subunit  (mitochondrion)

5602. YDL198C folding into m (YDL198C_folding_m)
   YDL198C_peptide -> YDL198C_folding  (mitochondrion)

5603. YDL198C Misfolding (YDL198C_misfold_m)
   YDL198C_folding -> YDL198C_misfolding  (mitochondrion)

5604. YDL198C Misfolding (YDL198C_degradation_misfolding_m)
   YDL198C_misfolding -> YDL198C_subunit  (mitochondrion)

5605. YDL205C folding into n (YDL205C_folding_n)
   YDL205C_peptide -> YDL205C_folding  (nucleus)

5606. YDL205C Misfolding (YDL205C_misfold_n)
   YDL205C_folding -> YDL205C_misfolding  (nucleus)

5607. YDL205C Misfolding (YDL205C_degradation_misfolding_n)
   YDL205C_misfolding -> YDL205C_subunit  (nucleus)

5608. YDL210W ERAD misfold sec Kar2p complex (YDL210W_misfold_ERAD_sec_Kar2p_complex)
   14 H2O + 14 ATP + YDL210W -> 14 H+ + 14 phosphate + 14 ADP + YDL210W_misf  (endoplasmic reticulum)

5609. YDL210W_ERAD2B
   YDL210W_misf -> YDL210W_misf_G1  (endoplasmic reticulum)

5610. YDL210W_ER no real function3 (YDL210W_ERAD3B)
   YDL210W_misf_G1 -> YDL210W_misf_G2  (endoplasmic reticulum)

5611. YDL210W_ER no real function4 (YDL210W_ERAD4B)
   YDL210W_misf_G2 -> YDL210W_misf_G3  (endoplasmic reticulum)

5612. YDL210W_GPImisfoldII (YDL210W_ERAD5B)
   YDL210W_misf_G3 -> YDL210W_misf_G4  (endoplasmic reticulum)

5613. YDL210W_Survaliancecplx formation of misfoled protein_Yos9p_Hrd3p_Hrd1p_Usa1p_Der1p (YDL210W_ERADL_sec_Cue1p_Ubc6p_Ubc7p_Yos9p_Hrd1p_Hrd3p_Der1p_Usa1p_complex)
   YDL210W_misf_G4 -> YDL210W_misf_G5  (endoplasmic reticulum)

5614. YDL210W_cycle_accumulation
   YDL210W_misf -> YDL210W_misf2  (endoplasmic reticulum)

5615. YDL210W cycle accumulation sec acc kar2p complex (YDL210W_cycle_accumulation_sec_acc_Kar2p_complex)
   140 H2O + 140 ATP + YDL210W_misf2 -> 140 H+ + 140 phosphate + 140 ADP + YDL210W_misfolding_acc  (endoplasmic reticulum)

5616. YDL210W ERAD sec Dsk2p Rad23p Uba1p complex (YDL210W_ERAD7C_sec_Dsk2p_Rad23p_Uba1p_complex)
   YDL210W_misf_G6 -> YDL210W_misfolding  (cytoplasm)

5617. YDL210W_degradation_misfolding_c
   YDL210W_misfolding -> YDL210W_subunit  (cytoplasm)

5618. r_YDL210W_subunit_degradation
   742 H2O + 742 ATP + YDL210W_subunit -> 742 H+ + 742 phosphate + 16 L-glutamate + 15 L-methionine + 58 L-alanine + 18 L-glutamine + 742 ADP + 25 L-aspartate + 54 L-glycine + 12 L-arginine + 19 L-asparagine + 48 L-serine + 14 L-cysteine + 5 L-histidine + 59 L-isoleucine + 18 L-proline + 26 L-threonine + 14 L-tryptophan + 24 L-tyrosine + 53 L-leucine + 27 L-lysine + 32 L-phenylalanine + 35 L-valine  (cytoplasm)

5619. YDL210W_COPII_TransM_ERGL1B_sec_Sec12p_Sar1p_Sec23p_Sec24p_Bet1p_Bos1p_complex Pre budding complex forming for soluble proteins (YDL210W_COPII_TransM_ERGL1B_sec_Sec12p_Sar1p_Sec23p_Sec24p_Bet1p_Bos1p_complex)
   H2O + GTP + YDL210W -> H+ + phosphate + GDP + YDL210W_COP_coated  (endoplasmic reticulum)

5620. YDL210W Mature (YDL210W_Mature)
   YDL210W -> YDL210W_mature  (Golgi)

5621. YDL215C folding into m (YDL215C_folding_m)
   YDL215C_peptide -> YDL215C_folding  (mitochondrion)

5622. YDL215C Misfolding (YDL215C_misfold_m)
   YDL215C_folding -> YDL215C_misfolding  (mitochondrion)

5623. YDL215C Misfolding (YDL215C_degradation_misfolding_m)
   YDL215C_misfolding -> YDL215C_subunit  (mitochondrion)

5624. YDL236W folding into n (YDL236W_folding_n)
   YDL236W_peptide -> YDL236W_folding  (nucleus)

5625. YDL236W Misfolding (YDL236W_misfold_n)
   YDL236W_folding -> YDL236W_misfolding  (nucleus)

5626. YDL236W Misfolding (YDL236W_degradation_misfolding_n)
   YDL236W_misfolding -> YDL236W_subunit  (nucleus)

5627. YDL245C ERAD misfold sec Kar2p complex (YDL245C_misfold_ERAD_sec_Kar2p_complex)
   14 H2O + 14 ATP + YDL245C -> 14 H+ + 14 phosphate + 14 ADP + YDL245C_misf  (endoplasmic reticulum)

5628. YDL245C_ERAD2B
   YDL245C_misf -> YDL245C_misf_G1  (endoplasmic reticulum)

5629. YDL245C_ER no real function3 (YDL245C_ERAD3B)
   YDL245C_misf_G1 -> YDL245C_misf_G2  (endoplasmic reticulum)

5630. YDL245C_ER no real function4 (YDL245C_ERAD4B)
   YDL245C_misf_G2 -> YDL245C_misf_G3  (endoplasmic reticulum)

5631. YDL245C_GPImisfoldII (YDL245C_ERAD5B)
   YDL245C_misf_G3 -> YDL245C_misf_G4  (endoplasmic reticulum)

5632. YDL245C_Survaliancecplx formation of misfoled protein_Yos9p_Hrd3p_Hrd1p_Usa1p_Der1p (YDL245C_ERADL_sec_Cue1p_Ubc6p_Ubc7p_Yos9p_Hrd1p_Hrd3p_Der1p_Usa1p_complex)
   YDL245C_misf_G4 -> YDL245C_misf_G5  (endoplasmic reticulum)

5633. YDL245C_cycle_accumulation
   YDL245C_misf -> YDL245C_misf2  (endoplasmic reticulum)

5634. YDL245C cycle accumulation sec acc kar2p complex (YDL245C_cycle_accumulation_sec_acc_Kar2p_complex)
   140 H2O + 140 ATP + YDL245C_misf2 -> 140 H+ + 140 phosphate + 140 ADP + YDL245C_misfolding_acc  (endoplasmic reticulum)

5635. YDL245C ERAD sec Dsk2p Rad23p Uba1p complex (YDL245C_ERAD7C_sec_Dsk2p_Rad23p_Uba1p_complex)
   YDL245C_misf_G6 -> YDL245C_misfolding  (cytoplasm)

5636. YDL245C_degradation_misfolding_c
   YDL245C_misfolding -> YDL245C_subunit  (cytoplasm)

5637. r_YDL245C_subunit_degradation
   737 H2O + 737 ATP + YDL245C_subunit -> 737 H+ + 737 phosphate + 28 L-glutamate + 17 L-methionine + 39 L-alanine + 14 L-glutamine + 737 ADP + 14 L-aspartate + 52 L-glycine + 17 L-arginine + 19 L-asparagine + 46 L-serine + 14 L-cysteine + 6 L-histidine + 43 L-isoleucine + 24 L-proline + 26 L-threonine + 13 L-tryptophan + 26 L-tyrosine + 52 L-leucine + 30 L-lysine + 42 L-phenylalanine + 46 L-valine  (cytoplasm)

5638. YDL245C_COPII_TransM_ERGL1B_sec_Sec12p_Sar1p_Sec23p_Sec24p_Bet1p_Bos1p_complex Pre budding complex forming for soluble proteins (YDL245C_COPII_TransM_ERGL1B_sec_Sec12p_Sar1p_Sec23p_Sec24p_Bet1p_Bos1p_complex)
   H2O + GTP + YDL245C -> H+ + phosphate + GDP + YDL245C_COP_coated  (endoplasmic reticulum)

5639. YDL245C Mature (YDL245C_Mature)
   YDL245C -> YDL245C_mature  (Golgi)

5640. YDL247W ERAD misfold sec Kar2p complex (YDL247W_misfold_ERAD_sec_Kar2p_complex)
   15 H2O + 15 ATP + YDL247W -> 15 H+ + 15 phosphate + 15 ADP + YDL247W_misf  (endoplasmic reticulum)

5641. YDL247W_ERAD2B
   YDL247W_misf -> YDL247W_misf_G1  (endoplasmic reticulum)

5642. YDL247W_ER no real function3 (YDL247W_ERAD3B)
   YDL247W_misf_G1 -> YDL247W_misf_G2  (endoplasmic reticulum)

5643. YDL247W_ER no real function4 (YDL247W_ERAD4B)
   YDL247W_misf_G2 -> YDL247W_misf_G3  (endoplasmic reticulum)

5644. YDL247W_GPImisfoldII (YDL247W_ERAD5B)
   YDL247W_misf_G3 -> YDL247W_misf_G4  (endoplasmic reticulum)

5645. YDL247W_Survaliancecplx formation of misfoled protein_Yos9p_Hrd3p_Hrd1p_Usa1p_Der1p (YDL247W_ERADL_sec_Cue1p_Ubc6p_Ubc7p_Yos9p_Hrd1p_Hrd3p_Der1p_Usa1p_complex)
   YDL247W_misf_G4 -> YDL247W_misf_G5  (endoplasmic reticulum)

5646. YDL247W_cycle_accumulation
   YDL247W_misf -> YDL247W_misf2  (endoplasmic reticulum)

5647. YDL247W cycle accumulation sec acc kar2p complex (YDL247W_cycle_accumulation_sec_acc_Kar2p_complex)
   150 H2O + 150 ATP + YDL247W_misf2 -> 150 H+ + 150 phosphate + 150 ADP + YDL247W_misfolding_acc  (endoplasmic reticulum)

5648. YDL247W ERAD sec Dsk2p Rad23p Uba1p complex (YDL247W_ERAD7C_sec_Dsk2p_Rad23p_Uba1p_complex)
   YDL247W_misf_G6 -> YDL247W_misfolding  (cytoplasm)

5649. YDL247W_degradation_misfolding_c
   YDL247W_misfolding -> YDL247W_subunit  (cytoplasm)

5650. r_YDL247W_subunit_degradation
   791 H2O + 791 ATP + YDL247W_subunit -> 791 H+ + 791 phosphate + 30 L-glutamate + 13 L-methionine + 44 L-alanine + 15 L-glutamine + 791 ADP + 22 L-aspartate + 43 L-glycine + 24 L-arginine + 20 L-asparagine + 52 L-serine + 18 L-cysteine + 5 L-histidine + 42 L-isoleucine + 23 L-proline + 42 L-threonine + 16 L-tryptophan + 24 L-tyrosine + 66 L-leucine + 40 L-lysine + 38 L-phenylalanine + 33 L-valine  (cytoplasm)

5651. YDL247W_COPII_TransM_ERGL1B_sec_Sec12p_Sar1p_Sec23p_Sec24p_Bet1p_Bos1p_complex Pre budding complex forming for soluble proteins (YDL247W_COPII_TransM_ERGL1B_sec_Sec12p_Sar1p_Sec23p_Sec24p_Bet1p_Bos1p_complex)
   H2O + GTP + YDL247W -> H+ + phosphate + GDP + YDL247W_COP_coated  (endoplasmic reticulum)

5652. YDL247W Mature (YDL247W_Mature)
   YDL247W -> YDL247W_mature  (Golgi)

5653. YDR009W folding into n (YDR009W_folding_n)
   YDR009W_peptide -> YDR009W_folding  (nucleus)

5654. YDR009W Misfolding (YDR009W_misfold_n)
   YDR009W_folding -> YDR009W_misfolding  (nucleus)

5655. YDR009W Misfolding (YDR009W_degradation_misfolding_n)
   YDR009W_misfolding -> YDR009W_subunit  (nucleus)

5656. YDR019C folding into m (YDR019C_folding_m)
   YDR019C_peptide -> YDR019C_folding  (mitochondrion)

5657. YDR019C Misfolding (YDR019C_misfold_m)
   YDR019C_folding -> YDR019C_misfolding  (mitochondrion)

5658. YDR019C Misfolding (YDR019C_degradation_misfolding_m)
   YDR019C_misfolding -> YDR019C_subunit  (mitochondrion)

5659. YDR035W folding into n (YDR035W_folding_n)
   YDR035W_peptide -> YDR035W_folding  (nucleus)

5660. YDR035W Misfolding (YDR035W_misfold_n)
   YDR035W_folding -> YDR035W_misfolding  (nucleus)

5661. YDR035W Misfolding (YDR035W_degradation_misfolding_n)
   YDR035W_misfolding -> YDR035W_subunit  (nucleus)

5662. YDR036C folding into m (YDR036C_folding_m)
   YDR036C_peptide -> YDR036C_folding  (mitochondrion)

5663. YDR036C Misfolding (YDR036C_misfold_m)
   YDR036C_folding -> YDR036C_misfolding  (mitochondrion)

5664. YDR036C Misfolding (YDR036C_degradation_misfolding_m)
   YDR036C_misfolding -> YDR036C_subunit  (mitochondrion)

5665. YDR038C ERAD misfold sec Kar2p complex (YDR038C_misfold_ERAD_sec_Kar2p_complex)
   27 H2O + 27 ATP + YDR038C -> 27 H+ + 27 phosphate + 27 ADP + YDR038C_misf  (endoplasmic reticulum)

5666. YDR038C_ERAD2B
   YDR038C_misf -> YDR038C_misf_G1  (endoplasmic reticulum)

5667. YDR038C_ER no real function3 (YDR038C_ERAD3B)
   YDR038C_misf_G1 -> YDR038C_misf_G2  (endoplasmic reticulum)

5668. YDR038C_ER no real function4 (YDR038C_ERAD4B)
   YDR038C_misf_G2 -> YDR038C_misf_G3  (endoplasmic reticulum)

5669. YDR038C_GPImisfoldII (YDR038C_ERAD5B)
   YDR038C_misf_G3 -> YDR038C_misf_G4  (endoplasmic reticulum)

5670. YDR038C_Survaliancecplx formation of misfoled protein_Yos9p_Hrd3p_Hrd1p_Usa1p_Der1p (YDR038C_ERADL_sec_Cue1p_Ubc6p_Ubc7p_Yos9p_Hrd1p_Hrd3p_Der1p_Usa1p_complex)
   YDR038C_misf_G4 -> YDR038C_misf_G5  (endoplasmic reticulum)

5671. YDR038C_cycle_accumulation
   YDR038C_misf -> YDR038C_misf2  (endoplasmic reticulum)

5672. YDR038C cycle accumulation sec acc kar2p complex (YDR038C_cycle_accumulation_sec_acc_Kar2p_complex)
   270 H2O + 270 ATP + YDR038C_misf2 -> 270 H+ + 270 phosphate + 270 ADP + YDR038C_misfolding_acc  (endoplasmic reticulum)

5673. YDR038C ERAD sec Dsk2p Rad23p Uba1p complex (YDR038C_ERAD7C_sec_Dsk2p_Rad23p_Uba1p_complex)
   YDR038C_misf_G6 -> YDR038C_misfolding  (cytoplasm)

5674. YDR038C_degradation_misfolding_c
   YDR038C_misfolding -> YDR038C_subunit  (cytoplasm)

5675. r_YDR038C_subunit_degradation
   1418 H2O + 1418 ATP + YDR038C_subunit -> 1418 H+ + 1418 phosphate + 61 L-glutamate + 30 L-methionine + 80 L-alanine + 28 L-glutamine + 1418 ADP + 70 L-aspartate + 72 L-glycine + 41 L-arginine + 60 L-asparagine + 94 L-serine + 16 L-cysteine + 20 L-histidine + 81 L-isoleucine + 37 L-proline + 69 L-threonine + 16 L-tryptophan + 25 L-tyrosine + 90 L-leucine + 63 L-lysine + 52 L-phenylalanine + 87 L-valine  (cytoplasm)

5676. YDR038C_COPII_TransM_ERGL1B_sec_Sec12p_Sar1p_Sec23p_Sec24p_Bet1p_Bos1p_complex Pre budding complex forming for soluble proteins (YDR038C_COPII_TransM_ERGL1B_sec_Sec12p_Sar1p_Sec23p_Sec24p_Bet1p_Bos1p_complex)
   H2O + GTP + YDR038C -> H+ + phosphate + GDP + YDR038C_COP_coated  (endoplasmic reticulum)

5677. YDR038C Mature (YDR038C_Mature)
   YDR038C -> YDR038C_mature  (Golgi)

5678. YDR039C ERAD misfold sec Kar2p complex (YDR039C_misfold_ERAD_sec_Kar2p_complex)
   27 H2O + 27 ATP + YDR039C -> 27 H+ + 27 phosphate + 27 ADP + YDR039C_misf  (endoplasmic reticulum)

5679. YDR039C_ERAD2B
   YDR039C_misf -> YDR039C_misf_G1  (endoplasmic reticulum)

5680. YDR039C_ER no real function3 (YDR039C_ERAD3B)
   YDR039C_misf_G1 -> YDR039C_misf_G2  (endoplasmic reticulum)

5681. YDR039C_ER no real function4 (YDR039C_ERAD4B)
   YDR039C_misf_G2 -> YDR039C_misf_G3  (endoplasmic reticulum)

5682. YDR039C_GPImisfoldII (YDR039C_ERAD5B)
   YDR039C_misf_G3 -> YDR039C_misf_G4  (endoplasmic reticulum)

5683. YDR039C_Survaliancecplx formation of misfoled protein_Yos9p_Hrd3p_Hrd1p_Usa1p_Der1p (YDR039C_ERADL_sec_Cue1p_Ubc6p_Ubc7p_Yos9p_Hrd1p_Hrd3p_Der1p_Usa1p_complex)
   YDR039C_misf_G4 -> YDR039C_misf_G5  (endoplasmic reticulum)

5684. YDR039C_cycle_accumulation
   YDR039C_misf -> YDR039C_misf2  (endoplasmic reticulum)

5685. YDR039C cycle accumulation sec acc kar2p complex (YDR039C_cycle_accumulation_sec_acc_Kar2p_complex)
   270 H2O + 270 ATP + YDR039C_misf2 -> 270 H+ + 270 phosphate + 270 ADP + YDR039C_misfolding_acc  (endoplasmic reticulum)

5686. YDR039C ERAD sec Dsk2p Rad23p Uba1p complex (YDR039C_ERAD7C_sec_Dsk2p_Rad23p_Uba1p_complex)
   YDR039C_misf_G6 -> YDR039C_misfolding  (cytoplasm)

5687. YDR039C_degradation_misfolding_c
   YDR039C_misfolding -> YDR039C_subunit  (cytoplasm)

5688. r_YDR039C_subunit_degradation
   1418 H2O + 1418 ATP + YDR039C_subunit -> 1418 H+ + 1418 phosphate + 61 L-glutamate + 30 L-methionine + 80 L-alanine + 28 L-glutamine + 1418 ADP + 70 L-aspartate + 73 L-glycine + 41 L-arginine + 61 L-asparagine + 90 L-serine + 16 L-cysteine + 20 L-histidine + 82 L-isoleucine + 38 L-proline + 70 L-threonine + 16 L-tryptophan + 25 L-tyrosine + 89 L-leucine + 63 L-lysine + 52 L-phenylalanine + 87 L-valine  (cytoplasm)

5689. YDR039C_COPII_TransM_ERGL1B_sec_Sec12p_Sar1p_Sec23p_Sec24p_Bet1p_Bos1p_complex Pre budding complex forming for soluble proteins (YDR039C_COPII_TransM_ERGL1B_sec_Sec12p_Sar1p_Sec23p_Sec24p_Bet1p_Bos1p_complex)
   H2O + GTP + YDR039C -> H+ + phosphate + GDP + YDR039C_COP_coated  (endoplasmic reticulum)

5690. YDR039C Mature (YDR039C_Mature)
   YDR039C -> YDR039C_mature  (Golgi)

5691. YDR040C ERAD misfold sec Kar2p complex (YDR040C_misfold_ERAD_sec_Kar2p_complex)
   27 H2O + 27 ATP + YDR040C -> 27 H+ + 27 phosphate + 27 ADP + YDR040C_misf  (endoplasmic reticulum)

5692. YDR040C_ERAD2B
   YDR040C_misf -> YDR040C_misf_G1  (endoplasmic reticulum)

5693. YDR040C_ER no real function3 (YDR040C_ERAD3B)
   YDR040C_misf_G1 -> YDR040C_misf_G2  (endoplasmic reticulum)

5694. YDR040C_ER no real function4 (YDR040C_ERAD4B)
   YDR040C_misf_G2 -> YDR040C_misf_G3  (endoplasmic reticulum)

5695. YDR040C_GPImisfoldII (YDR040C_ERAD5B)
   YDR040C_misf_G3 -> YDR040C_misf_G4  (endoplasmic reticulum)

5696. YDR040C_Survaliancecplx formation of misfoled protein_Yos9p_Hrd3p_Hrd1p_Usa1p_Der1p (YDR040C_ERADL_sec_Cue1p_Ubc6p_Ubc7p_Yos9p_Hrd1p_Hrd3p_Der1p_Usa1p_complex)
   YDR040C_misf_G4 -> YDR040C_misf_G5  (endoplasmic reticulum)

5697. YDR040C_cycle_accumulation
   YDR040C_misf -> YDR040C_misf2  (endoplasmic reticulum)

5698. YDR040C cycle accumulation sec acc kar2p complex (YDR040C_cycle_accumulation_sec_acc_Kar2p_complex)
   270 H2O + 270 ATP + YDR040C_misf2 -> 270 H+ + 270 phosphate + 270 ADP + YDR040C_misfolding_acc  (endoplasmic reticulum)

5699. YDR040C ERAD sec Dsk2p Rad23p Uba1p complex (YDR040C_ERAD7C_sec_Dsk2p_Rad23p_Uba1p_complex)
   YDR040C_misf_G6 -> YDR040C_misfolding  (cytoplasm)

5700. YDR040C_degradation_misfolding_c
   YDR040C_misfolding -> YDR040C_subunit  (cytoplasm)

5701. r_YDR040C_subunit_degradation
   1418 H2O + 1418 ATP + YDR040C_subunit -> 1418 H+ + 1418 phosphate + 60 L-glutamate + 31 L-methionine + 79 L-alanine + 28 L-glutamine + 1418 ADP + 70 L-aspartate + 74 L-glycine + 39 L-arginine + 61 L-asparagine + 88 L-serine + 16 L-cysteine + 22 L-histidine + 83 L-isoleucine + 38 L-proline + 72 L-threonine + 16 L-tryptophan + 25 L-tyrosine + 89 L-leucine + 63 L-lysine + 53 L-phenylalanine + 85 L-valine  (cytoplasm)

5702. YDR040C_COPII_TransM_ERGL1B_sec_Sec12p_Sar1p_Sec23p_Sec24p_Bet1p_Bos1p_complex Pre budding complex forming for soluble proteins (YDR040C_COPII_TransM_ERGL1B_sec_Sec12p_Sar1p_Sec23p_Sec24p_Bet1p_Bos1p_complex)
   H2O + GTP + YDR040C -> H+ + phosphate + GDP + YDR040C_COP_coated  (endoplasmic reticulum)

5703. YDR040C Mature (YDR040C_Mature)
   YDR040C -> YDR040C_mature  (Golgi)

5704. YDR044W_DSB_PDI_BIP_NEFS_complex Formation of folding complex with Kar2ATP and disulfide bond formation (YDR044W_DSB_sec_BIP_NEFS_complex)
   8.225 H2O + 8.225 ATP + YDR044W -> 8.225 H+ + 8.225 phosphate + 8.225 ADP + YDR044W_Kar2ATPcplx  (endoplasmic reticulum)

5705. YDR044W DSB ERAD sec Dsk2p Rad23p Uba1p complex (YDR044W_ERAD7C_sec_Dsk2p_Rad23p_Uba1p_complex)
   YDR044W_DSB_misf_G6 -> YDR044W_misfolding  (cytoplasm)

5706. YDR044W_degradation_misfolding_c
   YDR044W_misfolding -> YDR044W_subunit  (cytoplasm)

5707. r_YDR044W_subunit_degradation
   426 H2O + 426 ATP + YDR044W_subunit -> 426 H+ + 426 phosphate + 21 L-glutamate + 9 L-methionine + 18 L-alanine + 16 L-glutamine + 426 ADP + 23 L-aspartate + 26 L-glycine + 21 L-arginine + 9 L-asparagine + 13 L-serine + 3 L-cysteine + 12 L-histidine + 14 L-isoleucine + 22 L-proline + 24 L-threonine + 8 L-tryptophan + 14 L-tyrosine + 25 L-leucine + 19 L-lysine + 15 L-phenylalanine + 17 L-valine  (cytoplasm)

5708. YDR044W_DSB Mature (YDR044W_Mature)
   YDR044W_DSB -> YDR044W_DSB_mature  (Golgi)

5709. YDR046C ERAD misfold sec Kar2p complex (YDR046C_misfold_ERAD_sec_Kar2p_complex)
   15 H2O + 15 ATP + YDR046C -> 15 H+ + 15 phosphate + 15 ADP + YDR046C_misf  (endoplasmic reticulum)

5710. YDR046C_ERAD2B
   YDR046C_misf -> YDR046C_misf_G1  (endoplasmic reticulum)

5711. YDR046C_ER no real function3 (YDR046C_ERAD3B)
   YDR046C_misf_G1 -> YDR046C_misf_G2  (endoplasmic reticulum)

5712. YDR046C_ER no real function4 (YDR046C_ERAD4B)
   YDR046C_misf_G2 -> YDR046C_misf_G3  (endoplasmic reticulum)

5713. YDR046C_GPImisfoldII (YDR046C_ERAD5B)
   YDR046C_misf_G3 -> YDR046C_misf_G4  (endoplasmic reticulum)

5714. YDR046C_Survaliancecplx formation of misfoled protein_Yos9p_Hrd3p_Hrd1p_Usa1p_Der1p (YDR046C_ERADL_sec_Cue1p_Ubc6p_Ubc7p_Yos9p_Hrd1p_Hrd3p_Der1p_Usa1p_complex)
   YDR046C_misf_G4 -> YDR046C_misf_G5  (endoplasmic reticulum)

5715. YDR046C_cycle_accumulation
   YDR046C_misf -> YDR046C_misf2  (endoplasmic reticulum)

5716. YDR046C cycle accumulation sec acc kar2p complex (YDR046C_cycle_accumulation_sec_acc_Kar2p_complex)
   150 H2O + 150 ATP + YDR046C_misf2 -> 150 H+ + 150 phosphate + 150 ADP + YDR046C_misfolding_acc  (endoplasmic reticulum)

5717. YDR046C ERAD sec Dsk2p Rad23p Uba1p complex (YDR046C_ERAD7C_sec_Dsk2p_Rad23p_Uba1p_complex)
   YDR046C_misf_G6 -> YDR046C_misfolding  (cytoplasm)

5718. YDR046C_degradation_misfolding_c
   YDR046C_misfolding -> YDR046C_subunit  (cytoplasm)

5719. r_YDR046C_subunit_degradation
   785 H2O + 785 ATP + YDR046C_subunit -> 785 H+ + 785 phosphate + 29 L-glutamate + 22 L-methionine + 45 L-alanine + 13 L-glutamine + 785 ADP + 20 L-aspartate + 48 L-glycine + 25 L-arginine + 29 L-asparagine + 53 L-serine + 9 L-cysteine + 11 L-histidine + 44 L-isoleucine + 20 L-proline + 27 L-threonine + 10 L-tryptophan + 27 L-tyrosine + 52 L-leucine + 28 L-lysine + 43 L-phenylalanine + 50 L-valine  (cytoplasm)

5720. YDR046C_COPII_TransM_ERGL1B_sec_Sec12p_Sar1p_Sec23p_Sec24p_Bet1p_Bos1p_complex Pre budding complex forming for soluble proteins (YDR046C_COPII_TransM_ERGL1B_sec_Sec12p_Sar1p_Sec23p_Sec24p_Bet1p_Bos1p_complex)
   H2O + GTP + YDR046C -> H+ + phosphate + GDP + YDR046C_COP_coated  (endoplasmic reticulum)

5721. YDR046C Mature (YDR046C_Mature)
   YDR046C -> YDR046C_mature  (Golgi)

5722. YDR058C folding into m (YDR058C_folding_m)
   YDR058C_peptide -> YDR058C_folding  (mitochondrion)

5723. YDR058C Misfolding (YDR058C_misfold_m)
   YDR058C_folding -> YDR058C_misfolding  (mitochondrion)

5724. YDR058C Misfolding (YDR058C_degradation_misfolding_m)
   YDR058C_misfolding -> YDR058C_subunit  (mitochondrion)

5725. YDR062W ERAD misfold sec Kar2p complex (YDR062W_misfold_ERAD_sec_Kar2p_complex)
   14 H2O + 14 ATP + YDR062W -> 14 H+ + 14 phosphate + 14 ADP + YDR062W_misf  (endoplasmic reticulum)

5726. YDR062W_ERAD2B
   YDR062W_misf -> YDR062W_misf_G1  (endoplasmic reticulum)

5727. YDR062W_ER no real function3 (YDR062W_ERAD3B)
   YDR062W_misf_G1 -> YDR062W_misf_G2  (endoplasmic reticulum)

5728. YDR062W_ER no real function4 (YDR062W_ERAD4B)
   YDR062W_misf_G2 -> YDR062W_misf_G3  (endoplasmic reticulum)

5729. YDR062W_GPImisfoldII (YDR062W_ERAD5B)
   YDR062W_misf_G3 -> YDR062W_misf_G4  (endoplasmic reticulum)

5730. YDR062W sec Cue1p Ubc6p Ubc7p Hrd1p Hrd3p Der1p complex (YDR062W_ERADM_sec_Cue1p_Ubc6p_Ubc7p_Hrd1p_Hrd3p_Der1p_complex)
   YDR062W_misf_G4 -> YDR062W_misf_G5  (endoplasmic reticulum)

5731. YDR062W_ERADM2_sec_Cue1p_Ubc6p_Ubc7p_Doa10p_complex
   YDR062W_misf_G4 -> YDR062W_misf_G5  (endoplasmic reticulum)

5732. YDR062W_cycle_accumulation
   YDR062W_misf -> YDR062W_misf2  (endoplasmic reticulum)

5733. YDR062W cycle accumulation sec acc kar2p complex (YDR062W_cycle_accumulation_sec_acc_Kar2p_complex)
   140 H2O + 140 ATP + YDR062W_misf2 -> 140 H+ + 140 phosphate + 140 ADP + YDR062W_misfolding_acc  (endoplasmic reticulum)

5734. YDR062W ERAD sec Dsk2p Rad23p Uba1p complex (YDR062W_ERAD7C_sec_Dsk2p_Rad23p_Uba1p_complex)
   YDR062W_misf_G6 -> YDR062W_misfolding  (cytoplasm)

5735. YDR062W_degradation_misfolding_c
   YDR062W_misfolding -> YDR062W_subunit  (cytoplasm)

5736. r_YDR062W_subunit_degradation
   729 H2O + 729 ATP + YDR062W_subunit -> 729 H+ + 729 phosphate + 29 L-glutamate + 15 L-methionine + 31 L-alanine + 17 L-glutamine + 729 ADP + 33 L-aspartate + 41 L-glycine + 34 L-arginine + 19 L-asparagine + 40 L-serine + 14 L-cysteine + 12 L-histidine + 39 L-isoleucine + 30 L-proline + 29 L-threonine + 4 L-tryptophan + 26 L-tyrosine + 58 L-leucine + 33 L-lysine + 24 L-phenylalanine + 34 L-valine  (cytoplasm)

5737. YDR062W_COPII_TransM_ERGL1B_sec_Sec12p_Sar1p_Sec23p_Sec24p_Bet1p_Bos1p_complex Pre budding complex forming for soluble proteins (YDR062W_COPII_TransM_ERGL1B_sec_Sec12p_Sar1p_Sec23p_Sec24p_Bet1p_Bos1p_complex)
   H2O + GTP + YDR062W -> H+ + phosphate + GDP + YDR062W_COP_coated  (endoplasmic reticulum)

5738. YDR062W Mature (YDR062W_Mature)
   YDR062W -> YDR062W_mature  (Golgi)

5739. YDR093W ERAD misfold sec Kar2p complex (YDR093W_misfold_ERAD_sec_Kar2p_complex)
   40 H2O + 40 ATP + YDR093W -> 40 H+ + 40 phosphate + 40 ADP + YDR093W_misf  (endoplasmic reticulum)

5740. YDR093W_ERAD2B
   YDR093W_misf -> YDR093W_misf_G1  (endoplasmic reticulum)

5741. YDR093W_ER no real function3 (YDR093W_ERAD3B)
   YDR093W_misf_G1 -> YDR093W_misf_G2  (endoplasmic reticulum)

5742. YDR093W_ER no real function4 (YDR093W_ERAD4B)
   YDR093W_misf_G2 -> YDR093W_misf_G3  (endoplasmic reticulum)

5743. YDR093W_GPImisfoldII (YDR093W_ERAD5B)
   YDR093W_misf_G3 -> YDR093W_misf_G4  (endoplasmic reticulum)

5744. YDR093W_Survaliancecplx formation of misfoled protein_Yos9p_Hrd3p_Hrd1p_Usa1p_Der1p (YDR093W_ERADL_sec_Cue1p_Ubc6p_Ubc7p_Yos9p_Hrd1p_Hrd3p_Der1p_Usa1p_complex)
   YDR093W_misf_G4 -> YDR093W_misf_G5  (endoplasmic reticulum)

5745. YDR093W_cycle_accumulation
   YDR093W_misf -> YDR093W_misf2  (endoplasmic reticulum)

5746. YDR093W cycle accumulation sec acc kar2p complex (YDR093W_cycle_accumulation_sec_acc_Kar2p_complex)
   400 H2O + 400 ATP + YDR093W_misf2 -> 400 H+ + 400 phosphate + 400 ADP + YDR093W_misfolding_acc  (endoplasmic reticulum)

5747. YDR093W ERAD sec Dsk2p Rad23p Uba1p complex (YDR093W_ERAD7C_sec_Dsk2p_Rad23p_Uba1p_complex)
   YDR093W_misf_G6 -> YDR093W_misfolding  (cytoplasm)

5748. YDR093W_degradation_misfolding_c
   YDR093W_misfolding -> YDR093W_subunit  (cytoplasm)

5749. r_YDR093W_subunit_degradation
   2095 H2O + 2095 ATP + YDR093W_subunit -> 2095 H+ + 2095 phosphate + 106 L-glutamate + 31 L-methionine + 88 L-alanine + 51 L-glutamine + 2095 ADP + 107 L-aspartate + 98 L-glycine + 95 L-arginine + 93 L-asparagine + 122 L-serine + 27 L-cysteine + 23 L-histidine + 98 L-isoleucine + 57 L-proline + 94 L-threonine + 21 L-tryptophan + 57 L-tyrosine + 153 L-leucine + 99 L-lysine + 79 L-phenylalanine + 114 L-valine  (cytoplasm)

5750. YDR093W_COPII_TransM_ERGL1B_sec_Sec12p_Sar1p_Sec23p_Sec24p_Bet1p_Bos1p_complex Pre budding complex forming for soluble proteins (YDR093W_COPII_TransM_ERGL1B_sec_Sec12p_Sar1p_Sec23p_Sec24p_Bet1p_Bos1p_complex)
   H2O + GTP + YDR093W -> H+ + phosphate + GDP + YDR093W_COP_coated  (endoplasmic reticulum)

5751. YDR093W Mature (YDR093W_Mature)
   YDR093W -> YDR093W_mature  (Golgi)

5752. YDR098C folding into n (YDR098C_folding_n)
   YDR098C_peptide -> YDR098C_folding  (nucleus)

5753. YDR098C Misfolding (YDR098C_misfold_n)
   YDR098C_folding -> YDR098C_misfolding  (nucleus)

5754. YDR098C Misfolding (YDR098C_degradation_misfolding_n)
   YDR098C_misfolding -> YDR098C_subunit  (nucleus)

5755. YDR105C ERAD misfold sec Kar2p complex (YDR105C_misfold_ERAD_sec_Kar2p_complex)
   12 H2O + 12 ATP + YDR105C -> 12 H+ + 12 phosphate + 12 ADP + YDR105C_misf  (endoplasmic reticulum)

5756. YDR105C_ERAD2B
   YDR105C_misf -> YDR105C_misf_G1  (endoplasmic reticulum)

5757. YDR105C_ER no real function3 (YDR105C_ERAD3B)
   YDR105C_misf_G1 -> YDR105C_misf_G2  (endoplasmic reticulum)

5758. YDR105C_ER no real function4 (YDR105C_ERAD4B)
   YDR105C_misf_G2 -> YDR105C_misf_G3  (endoplasmic reticulum)

5759. YDR105C_GPImisfoldII (YDR105C_ERAD5B)
   YDR105C_misf_G3 -> YDR105C_misf_G4  (endoplasmic reticulum)

5760. YDR105C_Survaliancecplx formation of misfoled protein_Yos9p_Hrd3p_Hrd1p_Usa1p_Der1p (YDR105C_ERADL_sec_Cue1p_Ubc6p_Ubc7p_Yos9p_Hrd1p_Hrd3p_Der1p_Usa1p_complex)
   YDR105C_misf_G4 -> YDR105C_misf_G5  (endoplasmic reticulum)

5761. YDR105C_cycle_accumulation
   YDR105C_misf -> YDR105C_misf2  (endoplasmic reticulum)

5762. YDR105C cycle accumulation sec acc kar2p complex (YDR105C_cycle_accumulation_sec_acc_Kar2p_complex)
   120 H2O + 120 ATP + YDR105C_misf2 -> 120 H+ + 120 phosphate + 120 ADP + YDR105C_misfolding_acc  (endoplasmic reticulum)

5763. YDR105C ERAD sec Dsk2p Rad23p Uba1p complex (YDR105C_ERAD7C_sec_Dsk2p_Rad23p_Uba1p_complex)
   YDR105C_misf_G6 -> YDR105C_misfolding  (cytoplasm)

5764. YDR105C_degradation_misfolding_c
   YDR105C_misfolding -> YDR105C_subunit  (cytoplasm)

5765. r_YDR105C_subunit_degradation
   587 H2O + 587 ATP + YDR105C_subunit -> 587 H+ + 587 phosphate + 16 L-glutamate + 12 L-methionine + 33 L-alanine + 14 L-glutamine + 587 ADP + 17 L-aspartate + 28 L-glycine + 12 L-arginine + 23 L-asparagine + 43 L-serine + 12 L-cysteine + 6 L-histidine + 31 L-isoleucine + 12 L-proline + 39 L-threonine + 13 L-tryptophan + 22 L-tyrosine + 49 L-leucine + 13 L-lysine + 23 L-phenylalanine + 35 L-valine  (cytoplasm)

5766. YDR105C_COPII_TransM_ERGL1B_sec_Sec12p_Sar1p_Sec23p_Sec24p_Bet1p_Bos1p_complex Pre budding complex forming for soluble proteins (YDR105C_COPII_TransM_ERGL1B_sec_Sec12p_Sar1p_Sec23p_Sec24p_Bet1p_Bos1p_complex)
   H2O + GTP + YDR105C -> H+ + phosphate + GDP + YDR105C_COP_coated  (endoplasmic reticulum)

5767. YDR105C Mature (YDR105C_Mature)
   YDR105C -> YDR105C_mature  (Golgi)

5768. YDR135C ERAD misfold sec Kar2p complex (YDR135C_misfold_ERAD_sec_Kar2p_complex)
   38 H2O + 38 ATP + YDR135C -> 38 H+ + 38 phosphate + 38 ADP + YDR135C_misf  (endoplasmic reticulum)

5769. YDR135C_ERAD2B
   YDR135C_misf -> YDR135C_misf_G1  (endoplasmic reticulum)

5770. YDR135C_ER no real function3 (YDR135C_ERAD3B)
   YDR135C_misf_G1 -> YDR135C_misf_G2  (endoplasmic reticulum)

5771. YDR135C_ER no real function4 (YDR135C_ERAD4B)
   YDR135C_misf_G2 -> YDR135C_misf_G3  (endoplasmic reticulum)

5772. YDR135C_GPImisfoldII (YDR135C_ERAD5B)
   YDR135C_misf_G3 -> YDR135C_misf_G4  (endoplasmic reticulum)

5773. YDR135C_Survaliancecplx formation of misfoled protein_Yos9p_Hrd3p_Hrd1p_Usa1p_Der1p (YDR135C_ERADL_sec_Cue1p_Ubc6p_Ubc7p_Yos9p_Hrd1p_Hrd3p_Der1p_Usa1p_complex)
   YDR135C_misf_G4 -> YDR135C_misf_G5  (endoplasmic reticulum)

5774. YDR135C_cycle_accumulation
   YDR135C_misf -> YDR135C_misf2  (endoplasmic reticulum)

5775. YDR135C cycle accumulation sec acc kar2p complex (YDR135C_cycle_accumulation_sec_acc_Kar2p_complex)
   380 H2O + 380 ATP + YDR135C_misf2 -> 380 H+ + 380 phosphate + 380 ADP + YDR135C_misfolding_acc  (endoplasmic reticulum)

5776. YDR135C ERAD sec Dsk2p Rad23p Uba1p complex (YDR135C_ERAD7C_sec_Dsk2p_Rad23p_Uba1p_complex)
   YDR135C_misf_G6 -> YDR135C_misfolding  (cytoplasm)

5777. YDR135C_degradation_misfolding_c
   YDR135C_misfolding -> YDR135C_subunit  (cytoplasm)

5778. r_YDR135C_subunit_degradation
   1969 H2O + 1969 ATP + YDR135C_subunit -> 1969 H+ + 1969 phosphate + 78 L-glutamate + 35 L-methionine + 99 L-alanine + 56 L-glutamine + 1969 ADP + 65 L-aspartate + 84 L-glycine + 68 L-arginine + 86 L-asparagine + 116 L-serine + 20 L-cysteine + 29 L-histidine + 124 L-isoleucine + 44 L-proline + 86 L-threonine + 24 L-tryptophan + 53 L-tyrosine + 184 L-leucine + 88 L-lysine + 78 L-phenylalanine + 99 L-valine  (cytoplasm)

5779. YDR135C_COPII_TransM_ERGL1B_sec_Sec12p_Sar1p_Sec23p_Sec24p_Bet1p_Bos1p_complex Pre budding complex forming for soluble proteins (YDR135C_COPII_TransM_ERGL1B_sec_Sec12p_Sar1p_Sec23p_Sec24p_Bet1p_Bos1p_complex)
   H2O + GTP + YDR135C -> H+ + phosphate + GDP + YDR135C_COP_coated  (endoplasmic reticulum)

5780. YDR135C Mature (YDR135C_Mature)
   YDR135C -> YDR135C_mature  (Golgi)

5781. YDR148C folding into m (YDR148C_folding_m)
   YDR148C_peptide -> YDR148C_folding  (mitochondrion)

5782. YDR148C Misfolding (YDR148C_misfold_m)
   YDR148C_folding -> YDR148C_misfolding  (mitochondrion)

5783. YDR148C Misfolding (YDR148C_degradation_misfolding_m)
   YDR148C_misfolding -> YDR148C_subunit  (mitochondrion)

5784. YDR173C folding into n (YDR173C_folding_n)
   YDR173C_peptide -> YDR173C_folding  (nucleus)

5785. YDR173C Misfolding (YDR173C_misfold_n)
   YDR173C_folding -> YDR173C_misfolding  (nucleus)

5786. YDR173C Misfolding (YDR173C_degradation_misfolding_n)
   YDR173C_misfolding -> YDR173C_subunit  (nucleus)

5787. YDR178W folding into m (YDR178W_folding_m)
   YDR178W_peptide -> YDR178W_folding  (mitochondrion)

5788. YDR178W Misfolding (YDR178W_misfold_m)
   YDR178W_folding -> YDR178W_misfolding  (mitochondrion)

5789. YDR178W Misfolding (YDR178W_degradation_misfolding_m)
   YDR178W_misfolding -> YDR178W_subunit  (mitochondrion)

5790. YDR191W folding into n (YDR191W_folding_n)
   YDR191W_peptide -> YDR191W_folding  (nucleus)

5791. YDR191W Misfolding (YDR191W_misfold_n)
   YDR191W_folding -> YDR191W_misfolding  (nucleus)

5792. YDR191W Misfolding (YDR191W_degradation_misfolding_n)
   YDR191W_misfolding -> YDR191W_subunit  (nucleus)

5793. YDR196C ERAD misfold sec Kar2p complex (YDR196C_misfold_ERAD_sec_Kar2p_complex)
   6 H2O + 6 ATP + YDR196C -> 6 H+ + 6 phosphate + 6 ADP + YDR196C_misf  (endoplasmic reticulum)

5794. YDR196C_ERAD2B
   YDR196C_misf -> YDR196C_misf_G1  (endoplasmic reticulum)

5795. YDR196C_ER no real function3 (YDR196C_ERAD3B)
   YDR196C_misf_G1 -> YDR196C_misf_G2  (endoplasmic reticulum)

5796. YDR196C_ER no real function4 (YDR196C_ERAD4B)
   YDR196C_misf_G2 -> YDR196C_misf_G3  (endoplasmic reticulum)

5797. YDR196C_GPImisfoldII (YDR196C_ERAD5B)
   YDR196C_misf_G3 -> YDR196C_misf_G4  (endoplasmic reticulum)

5798. YDR196C_Survaliancecplx formation of misfoled protein_Yos9p_Hrd3p_Hrd1p_Usa1p_Der1p (YDR196C_ERADL_sec_Cue1p_Ubc6p_Ubc7p_Yos9p_Hrd1p_Hrd3p_Der1p_Usa1p_complex)
   YDR196C_misf_G4 -> YDR196C_misf_G5  (endoplasmic reticulum)

5799. YDR196C_cycle_accumulation
   YDR196C_misf -> YDR196C_misf2  (endoplasmic reticulum)

5800. YDR196C cycle accumulation sec acc kar2p complex (YDR196C_cycle_accumulation_sec_acc_Kar2p_complex)
   60 H2O + 60 ATP + YDR196C_misf2 -> 60 H+ + 60 phosphate + 60 ADP + YDR196C_misfolding_acc  (endoplasmic reticulum)

5801. YDR196C ERAD sec Dsk2p Rad23p Uba1p complex (YDR196C_ERAD7C_sec_Dsk2p_Rad23p_Uba1p_complex)
   YDR196C_misf_G6 -> YDR196C_misfolding  (cytoplasm)

5802. YDR196C_degradation_misfolding_c
   YDR196C_misfolding -> YDR196C_subunit  (cytoplasm)

5803. r_YDR196C_subunit_degradation
   313 H2O + 313 ATP + YDR196C_subunit -> 313 H+ + 313 phosphate + 16 L-glutamate + 9 L-methionine + 13 L-alanine + 11 L-glutamine + 313 ADP + 12 L-aspartate + 13 L-glycine + 14 L-arginine + 11 L-asparagine + 18 L-serine + 4 L-cysteine + 3 L-histidine + 14 L-isoleucine + 9 L-proline + 9 L-threonine + L-tryptophan + 11 L-tyrosine + 30 L-leucine + 18 L-lysine + 6 L-phenylalanine + 20 L-valine  (cytoplasm)

5804. YDR196C_s_COPII_normal_ERGL1A_sec_Sec12p_Sar1p_Sec23p_Sec24p_Erv29p_Bet1p_Bos1p_complex Pre budding complex forming for soluble proteins (YDR196C_COPII_normal_ERGL1A_sec_Sec12p_Sar1p_Sec23p_Sec24p_Erv29p_Bet1p_Bos1p_complex)
   H2O + GTP + YDR196C -> H+ + phosphate + GDP + YDR196C_COP_coated  (endoplasmic reticulum)

5805. YDR196C Mature (YDR196C_Mature)
   YDR196C -> YDR196C_mature  (Golgi)

5806. YDR196C_mature_GLER3_final demand (YDR196C_GLER3_Final_demand)
   YDR196C_mature -> YDR196C_folding  (endoplasmic reticulum)

5807. YDR204W folding into m (YDR204W_folding_m)
   YDR204W_peptide -> YDR204W_folding  (mitochondrion)

5808. YDR204W Misfolding (YDR204W_misfold_m)
   YDR204W_folding -> YDR204W_misfolding  (mitochondrion)

5809. YDR204W Misfolding (YDR204W_degradation_misfolding_m)
   YDR204W_misfolding -> YDR204W_subunit  (mitochondrion)

5810. YDR208W folding into n (YDR208W_folding_n)
   YDR208W_peptide -> YDR208W_folding  (nucleus)

5811. YDR208W Misfolding (YDR208W_misfold_n)
   YDR208W_folding -> YDR208W_misfolding  (nucleus)

5812. YDR208W Misfolding (YDR208W_degradation_misfolding_n)
   YDR208W_misfolding -> YDR208W_subunit  (nucleus)

5813. YDR231C folding into m (YDR231C_folding_m)
   YDR231C_peptide -> YDR231C_folding  (mitochondrion)

5814. YDR231C Misfolding (YDR231C_misfold_m)
   YDR231C_folding -> YDR231C_misfolding  (mitochondrion)